Flagellar assembly - Chryseobacterium sp. POL2
KEGG pathway chrp02040
Organism: Chryseobacterium sp. POL2 (Prokaryotes > Bacteria > Bacteroidota > Chryseobacterium)
Genes are placed on KEGG's reference pathway by orthology. The organism may not use every step.
Only part of this genome's gene assignments is listed here.
Class: Cellular Processes > Cell motility

Genes
* rpoN (G6R40_12480): RNA polymerase sigma-54 factor [K03092]
